# Degradation of aromatic compounds - Xanthomonas axonopodis Xac29-1
KEGG pathway xao01220
Organism: Xanthomonas axonopodis Xac29-1 (Prokaryotes > Bacteria > other Gammaproteobacteria > Xanthomonas)
Projected from a reference pathway through KEGG orthologs, so not all of it need apply to this organism.
Only part of this genome's gene assignments is listed here.
Class: Pathway map

Microorganisms are known to be capable of degrading diverse chemical substances including man-made chemicals in the environment that are mostly aromatic compounds. This diagram illustrates combination patterns of reaction modules for biodegradation of aromatic compounds, consisting of three main types of ring dihydroxylation modules, followed by meta- or ortho-cleavage modules, together with an optional preprocessing module for converting methyl group to carboxyl group on the aromatic ring.

Reactions:
  2-Hydroxy-2,4-pentadienoate => 4-Hydroxy-2-oxopentanoate. 2-Hydroxy-2,4-pentadienoate + H2O <=> 4-Hydroxy-2-oxopentanoate (R02601, EC 4.2.1.80). Catalysed by 2-keto-4-pentenoate hydratase: XAC29_00830.
  trans-Cinnamate => cis-3-(3-Carboxyethenyl)-3,5-cyclohexadiene-1,2-diol. trans-Cinnamate + Oxygen + NADH + H+ <=> cis-3-(3-Carboxyethenyl)-3,5-cyclohexadiene-1,2-diol + NAD+ (R06783, EC 1.14.12.19). Catalysed by 3-phenylpropionate/trans-cinnamate dioxygenase ferredoxin component: XAC29_14950.
  p-Tolualdehyde => Toluate. p-Tolualdehyde + NADP+ + H2O <=> Toluate + NADPH + H+ (R05289, EC 1.2.1.28). Catalysed by benzaldehyde dehydrogenase (NAD): XAC29_01830.
  2-Methylbenzaldehyde => o-Toluate. 2-Methylbenzaldehyde + NADP+ + H2O <=> o-Toluate + NADPH + H+ (R05663, EC 1.2.1.28). Catalysed by benzaldehyde dehydrogenase (NAD): XAC29_01830.
  3-Methylbenzaldehyde => m-Methylbenzoate. 3-Methylbenzaldehyde + NADP+ + H2O <=> m-Methylbenzoate + NADPH + H+ (R05664, EC 1.2.1.28). Catalysed by benzaldehyde dehydrogenase (NAD): XAC29_01830.
  2-Oxo-2,3-dihydrofuran-5-acetate => 3-Oxoadipate. 2-Oxo-2,3-dihydrofuran-5-acetate + H2O <=> 3-Oxoadipate (R02991, EC 3.1.1.24). Catalysed by 3-oxoadipate enol-lactonase: XAC29_01910.
  Benzaldehyde => Benzoate. Benzaldehyde + NAD+ + H2O <=> Benzoate + NADH + H+ (R01419, EC 1.2.1.28). Catalysed by benzaldehyde dehydrogenase (NAD): XAC29_01830.
  3,4-Dihydroxybenzoate => 3-Carboxy-cis,cis-muconate. 3,4-Dihydroxybenzoate + Oxygen <=> 3-Carboxy-cis,cis-muconate (R01631, EC 1.13.11.3). Catalysed by protocatechuate 3,4-dioxygenase, alpha subunit: XAC29_01900; protocatechuate 3,4-dioxygenase, beta subunit: XAC29_01895.
  3-Carboxy-cis,cis-muconate => 2-Carboxy-2,5-dihydro-5-oxofuran-2-acetate. 2-Carboxy-2,5-dihydro-5-oxofuran-2-acetate <=> 3-Carboxy-cis,cis-muconate (R03307, EC 5.5.1.2). Catalysed by 3-carboxy-cis,cis-muconate cycloisomerase: XAC29_01905.
  2-Carboxy-2,5-dihydro-5-oxofuran-2-acetate => 2-Oxo-2,3-dihydrofuran-5-acetate. 2-Carboxy-2,5-dihydro-5-oxofuran-2-acetate <=> 2-Oxo-2,3-dihydrofuran-5-acetate + CO2 (R03470, EC 4.1.1.44). Catalysed by 4-carboxymuconolactone decarboxylase: XAC29_01915.
  4-Hydroxybenzoate => 3,4-Dihydroxybenzoate. 4-Hydroxybenzoate + Oxygen + NADPH + H+ <=> 3,4-Dihydroxybenzoate + NADP+ + H2O (R01298, EC 1.14.13.2). Catalysed by p-hydroxybenzoate 3-monooxygenase: XAC29_01840.
  3-Hydroxybenzaldehyde => 3-Hydroxybenzoate. 3-Hydroxybenzaldehyde + NAD+ + H2O <=> 3-Hydroxybenzoate + NADH + H+ (R07667, EC 1.2.1.28). Catalysed by benzaldehyde dehydrogenase (NAD): XAC29_01830.
  epsilon-Caprolactone => 6-Hydroxyhexanoic acid. epsilon-Caprolactone + H2O <=> 6-Hydroxyhexanoic acid (R03751, EC 3.1.1.17). Catalysed by gluconolactonase: XAC29_02790, XAC29_21430.
  Phenylpropanoate => cis-3-(Carboxy-ethyl)-3,5-cyclo-hexadiene-1,2-diol. Phenylpropanoate + Oxygen + NADH + H+ <=> cis-3-(Carboxy-ethyl)-3,5-cyclo-hexadiene-1,2-diol + NAD+ (R06782, EC 1.14.12.19). Catalysed by 3-phenylpropionate/trans-cinnamate dioxygenase ferredoxin component: XAC29_14950.
  1-Hydroxymethylnaphthalene => 1-Naphthaldehyde. 1-Hydroxymethylnaphthalene + NAD+ <=> 1-Naphthaldehyde + NADH + H+ (R06917, EC 1.1.1.1). Catalysed by S-(hydroxymethyl)glutathione dehydrogenase / alcohol dehydrogenase: XAC29_03310, XAC29_03735.
  (2-Naphthyl)methanol => 2-Naphthaldehyde. (2-Naphthyl)methanol + NAD+ <=> 2-Naphthaldehyde + NADH + H+ (R06927, EC 1.1.1.1). Catalysed by S-(hydroxymethyl)glutathione dehydrogenase / alcohol dehydrogenase: XAC29_03310, XAC29_03735.
